Glycerophospholipid metabolism in Allorhizobium ampelinum S4
Subsystem of KBase model GCF_000016285.1, a genome-scale metabolic model of Allorhizobium ampelinum S4. It holds 106 reactions and 21 genes.
The model file names no subsystems; reactions are grouped by the subsystem or pathway that their identifiers have in BiGG, VMH, KEGG or MetaCyc, so a group may be only a fragment of its pathway.

1. Lysophospholipase L1 (2-acylglycerophosphoethanolamine, n-C16:1) (periplasm) (rxn08807_c0), EC 3.1.1.5
   H2O + 1-Acyl-sn-glycero-3-phosphoethanolamine hexadec-9-enoyl <=> H+ + Glycerophosphoethanolamine + hexadecenoate  (cytosol)
   Genes: AVI_RS11565 or AVI_RS14765

2. Lysophospholipase L2 (2-acylglycerophosphoethanolamine, n-C12:0) (rxn08838_c0), EC 3.1.1.5
   H2O + 2-Acyl-sn-glycero-3-phosphoethanolamine dodecanoyl <=> H+ + Glycerophosphoethanolamine + ddca  (cytosol)
   Genes: AVI_RS11565 or AVI_RS14765

3. Lysophospholipase L1 (2-acylglycerophosphoethanolamine, n-C18:1) (periplasm) (rxn08809_c0), EC 3.1.1.5
   H2O + L-2-Lysophosphatidylethanolamine <=> H+ + Glycerophosphoethanolamine + octadecenoate  (cytosol)
   Genes: AVI_RS11565 or AVI_RS14765

4. Lysophospholipase L2 (2-acylglycerophosphoethanolamine, n-C16:0) (rxn08841_c0), EC 3.1.1.5
   H2O + 2-Acyl-sn-glycero-3-phosphoethanolamine (n-C16:0) <=> H+ + Palmitate + Glycerophosphoethanolamine  (cytosol)
   Genes: AVI_RS11565 or AVI_RS14765

5. Lysophospholipase L1 (2-acylglycerophosphotidate, n-C16:0) (periplasm) (rxn08799_c0), EC 3.1.1.5
   H2O + 1-hexadecanoyl-sn-glycerol 3-phosphate <=> 2 H+ + Glycerol-3-phosphate + Palmitate  (cytosol)
   Genes: AVI_RS11565 or AVI_RS14765

6. Lysophospholipase L2 (2-acylglycerophosphotidate, n-C12:0) (rxn08817_c0), EC 3.1.1.5
   H2O + 2-dodecanoyl-sn-glycerol 3-phosphate <=> 2 H+ + Glycerol-3-phosphate + ddca  (cytosol)
   Genes: AVI_RS11565 or AVI_RS14765

7. Lysophospholipase L1 (2-acylglycerophosphotidate, n-C12:0) (periplasm) (rxn08796_c0), EC 3.1.1.5
   H2O + 1-dodecanoyl-sn-glycerol 3-phosphate <=> H+ + Glycerol-3-phosphate + ddca  (cytosol)
   Genes: AVI_RS11565 or AVI_RS14765

8. Lysophospholipase L2 (2-acylglycerophosphotidate, n-C18:1) (rxn08823_c0), EC 3.1.1.5
   H2O + 2-octadec-11-enoyl-sn-glycerol 3-phosphate <=> 2 H+ + Glycerol-3-phosphate + octadecenoate  (cytosol)
   Genes: AVI_RS11565 or AVI_RS14765

9. Lysophospholipase L1 (2-acylglycerophosphotidate, n-C18:1) (periplasm) (rxn08802_c0), EC 3.1.1.5
   H2O + 1-octadec-11-enoyl-sn-glycerol 3-phosphate <=> 2 H+ + Glycerol-3-phosphate + octadecenoate  (cytosol)
   Genes: AVI_RS11565 or AVI_RS14765

10. sn-Glycerol-3-phosphate:NADP+ 2-oxidoreductase (rxn00612_c0), EC 1.1.1.94
   NADP + Glycerol-3-phosphate <=> NADPH + H+ + Glycerone-phosphate  (cytosol)
   Genes: AVI_RS16375
   KEGG R00844

11. sn-Glycerol-3-phosphate:NAD+ 2-oxidoreductase (rxn00611_c0), EC 1.1.1.8, 1.1.1.94
   NAD + Glycerol-3-phosphate <=> NADH + H+ + Glycerone-phosphate  (cytosol)
   Genes: AVI_RS16375
   KEGG R00842

12. sn-Glycerol-3-phosphate:(acceptor) 2-oxidoreductase (rxn00616_c0), EC 1.1.5.3, 1.1.99.5
   FAD + H+ + Glycerol-3-phosphate <=> Glycerone-phosphate + FADH2  (cytosol)
   Genes: AVI_RS00445
   KEGG R00848

13. glycerol-3-phosphate acyltransferase (C18:0) (rxn08551_c0), EC 2.3.1.15
   H+ + Glycerol-3-phosphate + Octadecanoyl-ACP => ACP + 1-octadecanoyl-sn-glycerol 3-phosphate  (cytosol)
   Genes: AVI_RS06360 and AVI_RS06880

14. Lysophospholipase L1 (2-acylglycerophosphotidate, n-C18:0) (periplasm) (rxn08801_c0), EC 3.1.1.5
   H2O + 1-octadecanoyl-sn-glycerol 3-phosphate <=> H+ + Glycerol-3-phosphate + ocdca  (cytosol)
   Genes: AVI_RS11565 or AVI_RS14765

15. Phosphatidylglycerol synthase (n-C16:0) (rxn09111_c0), EC 2.7.8.5
   Glycerol-3-phosphate + CDP-1,2-dihexadecanoylglycerol <=> CMP + Phosphatidylglycerophosphate dihexadecanoyl  (cytosol)
   Genes: AVI_RS06100

16. Phosphatidylglycerol synthase (n-C18:1) (rxn09114_c0), EC 2.7.8.5
   Glycerol-3-phosphate + CDP-1,2-dioctadec-11-enoylglycerol <=> CMP + Phosphatidylglycerophosphate dioctadec-11-enoyl  (cytosol)
   Genes: AVI_RS06100

17. Lysophospholipase L2 (2-acylglycerophosphotidate, n-C18:0) (rxn08822_c0), EC 3.1.1.5
   H2O + 2-octadecanoyl-sn-glycerol 3-phosphate <=> 2 H+ + Glycerol-3-phosphate + ocdca  (cytosol)
   Genes: AVI_RS11565 or AVI_RS14765

18. Lysophospholipase L2 (2-acylglycerophosphotidate, n-C16:1) (rxn08821_c0), EC 3.1.1.5
   H2O + 2-hexadec-9-enoyl-sn-glycerol 3-phosphate <=> 2 H+ + Glycerol-3-phosphate + hexadecenoate  (cytosol)
   Genes: AVI_RS11565 or AVI_RS14765

19. glycerol-3-phosphate acyltransferase (C12:0) (rxn08546_c0), EC 2.3.1.15
   Glycerol-3-phosphate + Dodecanoyl-ACP => ACP + 1-dodecanoyl-sn-glycerol 3-phosphate  (cytosol)
   Genes: AVI_RS06360 and AVI_RS06880

20. 1-tetradecanoyl-sn-glycerol 3-phosphate O-acyltransferase (n-C12:0) (rxn08083_c0), EC 2.3.1.51
   H+ + Dodecanoyl-ACP + 1-dodecanoyl-sn-glycerol 3-phosphate => ACP + 1,2-didodecanoyl-sn-glycerol 3-phosphate  (cytosol)
   Genes: AVI_RS15925 and AVI_RS01780

21. CDP-diacylglycerol synthetase (n-C12:0) (rxn08306_c0), EC 2.7.7.41
   CTP + 1,2-didodecanoyl-sn-glycerol 3-phosphate <=> PPi + H+ + CDP-1,2-didodecanoylglycerol  (cytosol)
   Genes: AVI_RS09905

22. Phosphatidylserine syntase (n-C12:0) (rxn09205_c0), EC 2.7.8.8
   L-Serine + CDP-1,2-didodecanoylglycerol => CMP + 2 H+ + phosphatidylserine didodecanoyl  (cytosol)
   Genes: AVI_RS05765

23. Phosphatidylserine decarboxylase (n-C12:0) (rxn09197_c0), EC 4.1.1.65
   2 H+ + phosphatidylserine didodecanoyl <=> CO2 + phosphatidylethanolamine didodecanoyl  (cytosol)
   Genes: AVI_RS05770

24. CDP-Diacylglycerol pyrophostatase (n-C12:0) (rxn08199_c0), EC 3.6.1.26
   H2O + CDP-1,2-didodecanoylglycerol => CMP + H+ + 1,2-didodecanoyl-sn-glycerol 3-phosphate  (cytosol)
   Genes: AVI_RS03365

25. diacylglycerol kinase (n-C12:0) (rxn08294_c0), EC 2.7.1.107
   ATP + 1,2-Diacyl-sn-glycerol didodecanoyl <=> ADP + 1,2-didodecanoyl-sn-glycerol 3-phosphate  (cytosol)
   Genes: AVI_RS07900

26. Phosphatidylglycerol synthase (n-C12:0) (rxn09108_c0), EC 2.7.8.5
   Glycerol-3-phosphate + CDP-1,2-didodecanoylglycerol <=> CMP + Phosphatidylglycerophosphate didodecanoyl  (cytosol)
   Genes: AVI_RS06100

27. Phosphatidylglycerol synthase (n-C18:0) (rxn09113_c0), EC 2.7.8.5
   Glycerol-3-phosphate + CDP-1,2-dioctadecanoylglycerol <=> CMP + Phosphatidylglycerophosphate dioctadecanoyl  (cytosol)
   Genes: AVI_RS06100

28. phosphatidylglycerol phosphate phosphatase (n-C18:0) (rxn09106_c0), EC 3.1.3.27
   H2O + Phosphatidylglycerophosphate dioctadecanoyl => Phosphate + H+ + Phosphatidylglycerol dioctadecanoyl  (cytosol)

29. Lysophospholipase L2 (2-acylglycerophosphotidate, n-C16:0) (rxn08820_c0), EC 3.1.1.5
   H2O + 2-hexadecanoyl-sn-glycerol 3-phosphate <=> 2 H+ + Glycerol-3-phosphate + Palmitate  (cytosol)
   Genes: AVI_RS11565 or AVI_RS14765

30. glycerol-3-phosphate acyltransferase (C14:0) (rxn08547_c0), EC 2.3.1.15
   Glycerol-3-phosphate + Myristoyl-ACP => ACP + 1-tetradecanoyl-sn-glycerol 3-phosphate  (cytosol)
   Genes: AVI_RS06360 and AVI_RS06880

31. 1-tetradecanoyl-sn-glycerol 3-phosphate O-acyltransferase (n-C14:0) (rxn08084_c0), EC 2.3.1.51
   H+ + Myristoyl-ACP + 1-tetradecanoyl-sn-glycerol 3-phosphate => ACP + 1,2-ditetradecanoyl-sn-glycerol 3-phosphate  (cytosol)
   Genes: AVI_RS15925 and AVI_RS01780

32. CDP-diacylglycerol synthetase (n-C14:0) (rxn08307_c0), EC 2.7.7.41
   CTP + 1,2-ditetradecanoyl-sn-glycerol 3-phosphate <=> PPi + H+ + CDP-1,2-ditetradecanoylglycerol  (cytosol)
   Genes: AVI_RS09905

33. Phosphatidylserine syntase (n-C14:0) (rxn09206_c0), EC 2.7.8.8
   L-Serine + CDP-1,2-ditetradecanoylglycerol => CMP + 2 H+ + phosphatidylserine ditetradecanoyl  (cytosol)
   Genes: AVI_RS05765

34. Phosphatidylserine decarboxylase (n-C14:0) (rxn09198_c0), EC 4.1.1.65
   2 H+ + phosphatidylserine ditetradecanoyl <=> CO2 + phosphatidylethanolamine ditetradecanoyl  (cytosol)
   Genes: AVI_RS05770

35. CDP-Diacylglycerol pyrophostatase (n-C14:0) (rxn08200_c0), EC 3.6.1.26
   H2O + CDP-1,2-ditetradecanoylglycerol => CMP + H+ + 1,2-ditetradecanoyl-sn-glycerol 3-phosphate  (cytosol)
   Genes: AVI_RS03365

36. diacylglycerol kinase (n-C14:0) (rxn08295_c0), EC 2.7.1.107
   ATP + 1,2-Diacyl-sn-glycerol ditetradecanoyl <=> ADP + 1,2-ditetradecanoyl-sn-glycerol 3-phosphate  (cytosol)
   Genes: AVI_RS07900

37. Phosphatidylglycerol synthase (n-C14:0) (rxn09109_c0), EC 2.7.8.5
   Glycerol-3-phosphate + CDP-1,2-ditetradecanoylglycerol <=> CMP + Phosphatidylglycerophosphate ditetradecanoyl  (cytosol)
   Genes: AVI_RS06100

38. Lysophospholipase L1 (2-acylglycerophosphotidate, n-C14:0) (periplasm) (rxn08797_c0), EC 3.1.1.5
   H2O + 1-tetradecanoyl-sn-glycerol 3-phosphate <=> H+ + Glycerol-3-phosphate + Myristic acid  (cytosol)
   Genes: AVI_RS11565 or AVI_RS14765

39. glycerol-3-phosphate acyltransferase (C18:1) (rxn08552_c0), EC 2.3.1.15
   2 H+ + Glycerol-3-phosphate + Octadecenoyl-ACP => ACP + 1-octadec-11-enoyl-sn-glycerol 3-phosphate  (cytosol)
   Genes: AVI_RS06360 and AVI_RS06880

40. 1-octadec-7-enoyl-sn-glycerol 3-phosphate O-acyltransferase (n-C18:1) (rxn08089_c0), EC 2.3.1.51
   H+ + Octadecenoyl-ACP + 1-octadec-11-enoyl-sn-glycerol 3-phosphate => ACP + 1,2-dioctadec-11-enoyl-sn-glycerol 3-phosphate  (cytosol)
   Genes: AVI_RS01780 and AVI_RS15925

41. diacylglycerol kinase (n-C18:1) (rxn08300_c0), EC 2.7.1.107
   ATP + 1,2-Diacyl-sn-glycerol dioctadec-11-enoyl <=> ADP + 1,2-dioctadec-11-enoyl-sn-glycerol 3-phosphate  (cytosol)
   Genes: AVI_RS07900

42. CDP-diacylglycerol synthetase (n-C18:1) (rxn08312_c0), EC 2.7.7.41
   CTP + 1,2-dioctadec-11-enoyl-sn-glycerol 3-phosphate <=> PPi + H+ + CDP-1,2-dioctadec-11-enoylglycerol  (cytosol)
   Genes: AVI_RS09905

43. CDP-Diacylglycerol pyrophostatase (n-C18:1) (rxn08205_c0), EC 3.6.1.26
   H2O + CDP-1,2-dioctadec-11-enoylglycerol => CMP + H+ + 1,2-dioctadec-11-enoyl-sn-glycerol 3-phosphate  (cytosol)
   Genes: AVI_RS03365

44. Phosphatidylserine syntase (n-C18:1) (rxn09211_c0), EC 2.7.8.8
   L-Serine + CDP-1,2-dioctadec-11-enoylglycerol => CMP + 2 H+ + phosphatidylserine dioctadec-11-enoyl  (cytosol)
   Genes: AVI_RS05765

45. Phosphatidylserine decarboxylase (n-C18:1) (rxn09203_c0), EC 4.1.1.65
   2 H+ + phosphatidylserine dioctadec-11-enoyl <=> CO2 + phosphatidylethanolamine dioctadec-11-enoyl  (cytosol)
   Genes: AVI_RS05770

46. Phosphatidylglycerol synthase (n-C14:1) (rxn09110_c0), EC 2.7.8.5
   Glycerol-3-phosphate + CDP-1,2-ditetradec-7-enoylglycerol <=> CMP + Phosphatidylglycerophosphate ditetradec-7-enoyl  (cytosol)
   Genes: AVI_RS06100

47. Lysophospholipase L2 (2-acylglycerophosphotidate, n-C14:0) (rxn08818_c0), EC 3.1.1.5
   H2O + 2-tetradecanoyl-sn-glycerol 3-phosphate <=> 2 H+ + Glycerol-3-phosphate + Myristic acid  (cytosol)
   Genes: AVI_RS11565 or AVI_RS14765

48. glycerol-3-phosphate acyltransferase (C14:1) (rxn08548_c0), EC 2.3.1.15
   2 H+ + Glycerol-3-phosphate + Tetradecenoyl-ACP => ACP + 1-tetradec-7-enoyl-sn-glycerol 3-phosphate  (cytosol)
   Genes: AVI_RS06360 and AVI_RS06880

49. Lysophospholipase L1 (2-acylglycerophosphotidate, n-C14:1) (periplasm) (rxn08798_c0), EC 3.1.1.5
   H2O + 1-tetradec-7-enoyl-sn-glycerol 3-phosphate => 2 H+ + Glycerol-3-phosphate + tetradecenoate  (cytosol)
   Genes: AVI_RS11565 or AVI_RS14765

50. glycerol-3-phosphate acyltransferase (C16:1) (rxn08550_c0), EC 2.3.1.15
   2 H+ + Glycerol-3-phosphate + Hexadecenoyl-ACP => ACP + 1-hexadec-9-enoyl-sn-glycerol 3-phosphate  (cytosol)
   Genes: AVI_RS06360 and AVI_RS06880

51. 1-hexadec-7-enoyl-sn-glycerol 3-phosphate O-acyltransferase (n-C16:1) (rxn08087_c0), EC 2.3.1.51
   H+ + Hexadecenoyl-ACP + 1-hexadec-9-enoyl-sn-glycerol 3-phosphate => ACP + 1,2-dihexadec-9-enoyl-sn-glycerol 3-phosphate  (cytosol)
   Genes: AVI_RS01780 and AVI_RS15925

52. CDP-diacylglycerol synthetase (n-C16:1) (rxn08310_c0), EC 2.7.7.41
   CTP + 1,2-dihexadec-9-enoyl-sn-glycerol 3-phosphate <=> PPi + H+ + CDP-1,2-dihexadec-9-enoylglycerol  (cytosol)
   Genes: AVI_RS09905

53. Phosphatidylserine syntase (n-C16:1) (rxn09209_c0), EC 2.7.8.8
   L-Serine + CDP-1,2-dihexadec-9-enoylglycerol => CMP + 2 H+ + phosphatidylserine dihexadec-9-enoyl  (cytosol)
   Genes: AVI_RS05765

54. Phosphatidylserine decarboxylase (n-C16:1) (rxn09201_c0), EC 4.1.1.65
   2 H+ + phosphatidylserine dihexadec-9-enoyl <=> CO2 + phosphatidylethanolamine dihexadec-9enoyl  (cytosol)
   Genes: AVI_RS05770

55. CDP-Diacylglycerol pyrophostatase (n-C16:1) (rxn08203_c0), EC 3.6.1.26
   H2O + CDP-1,2-dihexadec-9-enoylglycerol => CMP + H+ + 1,2-dihexadec-9-enoyl-sn-glycerol 3-phosphate  (cytosol)
   Genes: AVI_RS03365

56. diacylglycerol kinase (n-C16:1) (rxn08298_c0), EC 2.7.1.107
   ATP + 1,2-Diacyl-sn-glycerol dihexadec-9-enoyl <=> ADP + 1,2-dihexadec-9-enoyl-sn-glycerol 3-phosphate  (cytosol)
   Genes: AVI_RS07900

57. Phosphatidylglycerol synthase (n-C16:1) (rxn09112_c0), EC 2.7.8.5
   Glycerol-3-phosphate + CDP-1,2-dihexadec-9-enoylglycerol <=> CMP + Phosphatidylglycerophosphate dihexadec-9-enoyl  (cytosol)
   Genes: AVI_RS06100

58. Lysophospholipase L1 (2-acylglycerophosphotidate, n-C16:1) (periplasm) (rxn08800_c0), EC 3.1.1.5
   H2O + 1-hexadec-9-enoyl-sn-glycerol 3-phosphate <=> 2 H+ + Glycerol-3-phosphate + hexadecenoate  (cytosol)
   Genes: AVI_RS11565 or AVI_RS14765

59. glycerol-3-phosphate acyltransferase (C16:0) (rxn08549_c0), EC 2.3.1.15
   2 H+ + Glycerol-3-phosphate + Palmitoyl-ACP => ACP + 1-hexadecanoyl-sn-glycerol 3-phosphate  (cytosol)
   Genes: AVI_RS06360 and AVI_RS06880

60. 1-hexadecanoyl-sn-glycerol 3-phosphate O-acyltransferase (n-C16:0) (rxn08086_c0), EC 2.3.1.51
   H+ + Palmitoyl-ACP + 1-hexadecanoyl-sn-glycerol 3-phosphate => ACP + 1,2-dihexadecanoyl-sn-glycerol 3-phosphate  (cytosol)
   Genes: AVI_RS15925 and AVI_RS01780

61. diacylglycerol kinase (n-C16:0) (rxn08297_c0), EC 2.7.1.107
   ATP + 1,2-Diacyl-sn-glycerol dihexadecanoyl <=> ADP + 1,2-dihexadecanoyl-sn-glycerol 3-phosphate  (cytosol)
   Genes: AVI_RS07900

62. CDP-diacylglycerol synthetase (n-C16:0) (rxn08309_c0), EC 2.7.7.41
   CTP + 1,2-dihexadecanoyl-sn-glycerol 3-phosphate <=> PPi + H+ + CDP-1,2-dihexadecanoylglycerol  (cytosol)
   Genes: AVI_RS09905

63. CDP-Diacylglycerol pyrophostatase (n-C16:0) (rxn08202_c0), EC 3.6.1.26
   H2O + CDP-1,2-dihexadecanoylglycerol => CMP + H+ + 1,2-dihexadecanoyl-sn-glycerol 3-phosphate  (cytosol)
   Genes: AVI_RS03365

64. Phosphatidylserine syntase (n-C16:0) (rxn09208_c0), EC 2.7.8.8
   L-Serine + CDP-1,2-dihexadecanoylglycerol => CMP + 2 H+ + phosphatidylserine dihexadecanoyl  (cytosol)
   Genes: AVI_RS05765

65. Phosphatidylserine decarboxylase (n-C16:0) (rxn09200_c0), EC 4.1.1.65
   2 H+ + phosphatidylserine dihexadecanoyl <=> CO2 + phosphatidylethanolamine dihexadecanoyl  (cytosol)
   Genes: AVI_RS05770

66. Lysophospholipase L1 (2-acylglycerophosphoglycerol, n-C16:1) (periplasm) (rxn08814_c0), EC 3.1.1.5
   H2O + 1-Acyl-sn-glycero-3-phosphoglycerol hexadec-9-enoyl <=> H+ + Glycerophosphoglycerol + hexadecenoate  (cytosol)
   Genes: AVI_RS11565 or AVI_RS14765

67. Glycerophosphodiester phosphodiesterase (Glycerophosphoglycerol) (rxn08669_c0), EC 3.1.4.46
   H2O + Glycerophosphoglycerol => H+ + Glycerol-3-phosphate + Glycerol  (cytosol)
   Genes: AVI_RS09945 and AVI_RS18465 and AVI_RS08505 and AVI_RS10600 and AVI_RS19965

68. Lysophospholipase L2 (2-acylglycerophosphoglycerol, n-C12:0) (rxn08845_c0), EC 3.1.1.5
   H2O + 2-Acyl-sn-glycero-3-phosphoglycerol dodecanoyl <=> H+ + ddca + Glycerophosphoglycerol  (cytosol)
   Genes: AVI_RS11565 or AVI_RS14765

69. Lysophospholipase L1 (2-acylglycerophosphoethanolamine, n-C12:0) (periplasm) (rxn08803_c0), EC 3.1.1.5
   H2O + 1-Acyl-sn-glycero-3-phosphoethanolamine dodecanoyl <=> H+ + Glycerophosphoethanolamine + ddca  (cytosol)
   Genes: AVI_RS11565 or AVI_RS14765

70. Lysophospholipase L2 (2-acylglycerophosphoethanolamine, n-C18:1) (rxn08844_c0), EC 3.1.1.5
   H2O + 2-Acyl-sn-glycero-3-phosphoethanolamine octadec-11-enoyl <=> H+ + Glycerophosphoethanolamine + octadecenoate  (cytosol)
   Genes: AVI_RS11565 or AVI_RS14765

71. Lysophospholipase L2 (2-acylglycerophosphoethanolamine, n-C14:0) (rxn08839_c0), EC 3.1.1.5
   H2O + 2-Acyl-sn-glycero-3-phosphoethanolamine tetradecanoyl <=> H+ + Glycerophosphoethanolamine + Myristic acid  (cytosol)
   Genes: AVI_RS11565 or AVI_RS14765

72. Lysophospholipase L2 (2-acylglycerophosphoethanolamine, n-C18:0) (rxn08843_c0), EC 3.1.1.5
   H2O + 2-Acyl-sn-glycero-3-phosphoethanolamine (n-C18:0) <=> H+ + Glycerophosphoethanolamine + ocdca  (cytosol)
   Genes: AVI_RS11565 or AVI_RS14765

73. Lysophospholipase L1 (2-acylglycerophosphoethanolamine, n-C14:0) (periplasm) (rxn08804_c0), EC 3.1.1.5
   H2O + 1-Acyl-sn-glycero-3-phosphoethanolamine tetradecanoyl <=> H+ + Glycerophosphoethanolamine + Myristic acid  (cytosol)
   Genes: AVI_RS11565 or AVI_RS14765

74. sn-Glycero-3-phosphoethanolamine glycerophosphohydrolase (rxn01073_c0), EC 3.1.4.2, 3.1.4.46
   H2O + Glycerophosphoethanolamine => H+ + Glycerol-3-phosphate + Aminoethanol  (cytosol)
   Genes: AVI_RS09945 and AVI_RS18465 and AVI_RS08505 and AVI_RS10600 and AVI_RS19965
   KEGG R01470

75. ethanolamine ammonia-lyase (acetaldehyde-forming) (rxn00539_c0), EC 4.3.1.7
   Aminoethanol => NH3 + Acetaldehyde  (cytosol)
   Genes: AVI_RS22905 or AVI_RS22910
   KEGG R00749

76. Lysophospholipase L1 (2-acylglycerophosphoethanolamine, n-C16:0) (periplasm) (rxn08806_c0), EC 3.1.1.5
   H2O + 1-Acyl-sn-glycero-3-phosphoethanolamine hexadecanoyl <=> H+ + Palmitate + Glycerophosphoethanolamine  (cytosol)
   Genes: AVI_RS11565 or AVI_RS14765

77. Lysophospholipase L1 (2-acylglycerophosphoglycerol, n-C16:0) (periplasm) (rxn08813_c0), EC 3.1.1.5
   H2O + 1-Acyl-sn-glycero-3-phosphoglycerol hexadecanoyl <=> H+ + Palmitate + Glycerophosphoglycerol  (cytosol)
   Genes: AVI_RS11565 or AVI_RS14765

78. Lysophospholipase L2 (2-acylglycerophosphoglycerol, n-C16:0) (rxn08848_c0), EC 3.1.1.5
   H2O + 2-Acyl-sn-glycero-3-phosphoglycerol hexadecanoyl <=> H+ + Palmitate + Glycerophosphoglycerol  (cytosol)
   Genes: AVI_RS11565 or AVI_RS14765

79. Lysophospholipase L1 (2-acylglycerophosphoglycerol, n-C18:0) (periplasm) (rxn08815_c0), EC 3.1.1.5
   H2O + 1-Acyl-sn-glycero-3-phosphoglycerol octadecanoyl <=> H+ + ocdca + Glycerophosphoglycerol  (cytosol)
   Genes: AVI_RS11565 or AVI_RS14765

80. Lysophospholipase L2 (2-acylglycerophosphoglycerol, n-C18:0) (rxn08850_c0), EC 3.1.1.5
   H2O + 2-Acyl-sn-glycero-3-phosphoglycerol octadecanoyl <=> H+ + ocdca + Glycerophosphoglycerol  (cytosol)
   Genes: AVI_RS11565 or AVI_RS14765

81. Lysophospholipase L1 (2-acylglycerophosphoglycerol, n-C14:1) (periplasm) (rxn08812_c0), EC 3.1.1.5
   H2O + 1-Acyl-sn-glycero-3-phosphoglycerol tetradec-7-enoyl <=> H+ + Glycerophosphoglycerol + tetradecenoate  (cytosol)
   Genes: AVI_RS11565 or AVI_RS14765

82. Lysophospholipase L2 (2-acylglycerophosphoglycerol, n-C14:0) (rxn08846_c0), EC 3.1.1.5
   H2O + 2-Acyl-sn-glycero-3-phosphoglycerol tetradecanoyl <=> H+ + Glycerophosphoglycerol + Myristic acid  (cytosol)
   Genes: AVI_RS11565 or AVI_RS14765

83. Lysophospholipase L2 (2-acylglycerophosphoglycerol, n-C18:1) (rxn08851_c0), EC 3.1.1.5
   H2O + 2-Acyl-sn-glycero-3-phosphoglycerol octadec-11-enoyl <=> H+ + Glycerophosphoglycerol + octadecenoate  (cytosol)
   Genes: AVI_RS11565 or AVI_RS14765

84. Lysophospholipase L1 (2-acylglycerophosphoglycerol, n-C12:0) (periplasm) (rxn08810_c0), EC 3.1.1.5
   H2O + 1-Acyl-sn-glycero-3-phosphoglycerol dodecanoyl <=> H+ + ddca + Glycerophosphoglycerol  (cytosol)
   Genes: AVI_RS11565 or AVI_RS14765

85. Lysophospholipase L1 (2-acylglycerophosphoglycerol, n-C14:0) (periplasm) (rxn08811_c0), EC 3.1.1.5
   H2O + 1-Acyl-sn-glycero-3-phosphoglycerol tetradecanoyl <=> H+ + Glycerophosphoglycerol + Myristic acid  (cytosol)
   Genes: AVI_RS11565 or AVI_RS14765

86. Lysophospholipase L1 (2-acylglycerophosphoglycerol, n-C18:1) (periplasm) (rxn08816_c0), EC 3.1.1.5
   H2O + 1-Acyl-sn-glycero-3-phosphoglycerol octadec-11-enoyl <=> H+ + Glycerophosphoglycerol + octadecenoate  (cytosol)
   Genes: AVI_RS11565 or AVI_RS14765

87. Lysophospholipase L2 (2-acylglycerophosphoglycerol, n-C16:1) (rxn08849_c0), EC 3.1.1.5
   H2O + 2-Acyl-sn-glycero-3-phosphoglycerol hexadec-9-enoyl <=> H+ + Glycerophosphoglycerol + hexadecenoate  (cytosol)
   Genes: AVI_RS11565 or AVI_RS14765

88. Lysophospholipase L2 (2-acylglycerophosphoethanolamine, n-C16:1) (rxn08842_c0), EC 3.1.1.5
   H2O + 2-Acyl-sn-glycero-3-phosphoethanolamine hexadec-9-enoyl <=> H+ + Glycerophosphoethanolamine + hexadecenoate  (cytosol)
   Genes: AVI_RS11565 or AVI_RS14765

89. Lysophospholipase L1 (2-acylglycerophosphoethanolamine, n-C14:1) (periplasm) (rxn08805_c0), EC 3.1.1.5
   H2O + 1-Acyl-sn-glycero-3-phosphoethanolamine tetradec-7-enoyl <=> H+ + Glycerophosphoethanolamine + tetradecenoate  (cytosol)
   Genes: AVI_RS11565 or AVI_RS14765

90. 1-tetradec-7-enoyl-sn-glycerol 3-phosphate O-acyltransferase (n-C14:1) (rxn08085_c0), EC 2.3.1.51
   H+ + Tetradecenoyl-ACP + 1-tetradec-7-enoyl-sn-glycerol 3-phosphate => ACP + 1,2-ditetradec-7-enoyl-sn-glycerol 3-phosphate  (cytosol)
   Genes: AVI_RS15925 and AVI_RS01780

91. diacylglycerol kinase (n-C14:1) (rxn08296_c0), EC 2.7.1.107
   ATP + 1,2-Diacyl-sn-glycerol ditetradec-7-enoyl <=> ADP + 1,2-ditetradec-7-enoyl-sn-glycerol 3-phosphate  (cytosol)
   Genes: AVI_RS07900

92. CDP-diacylglycerol synthetase (n-C14:1) (rxn08308_c0), EC 2.7.7.41
   CTP + 1,2-ditetradec-7-enoyl-sn-glycerol 3-phosphate <=> PPi + H+ + CDP-1,2-ditetradec-7-enoylglycerol  (cytosol)
   Genes: AVI_RS09905

93. CDP-Diacylglycerol pyrophostatase (n-C14:1) (rxn08201_c0), EC 3.6.1.26
   H2O + CDP-1,2-ditetradec-7-enoylglycerol => CMP + H+ + 1,2-ditetradec-7-enoyl-sn-glycerol 3-phosphate  (cytosol)
   Genes: AVI_RS03365

94. Phosphatidylserine syntase (n-C14:1) (rxn09207_c0), EC 2.7.8.8
   L-Serine + CDP-1,2-ditetradec-7-enoylglycerol => CMP + 2 H+ + phosphatidylserine ditetradec-7-enoyl  (cytosol)
   Genes: AVI_RS05765

95. Phosphatidylserine decarboxylase (n-C14:1) (rxn09199_c0), EC 4.1.1.65
   2 H+ + phosphatidylserine ditetradec-7-enoyl <=> CO2 + phosphatidylethanolamine ditetradec-7-enoyl  (cytosol)
   Genes: AVI_RS05770

96. 1-octadecanoyl-sn-glycerol 3-phosphate O-acyltransferase (n-C18:0) (rxn08088_c0), EC 2.3.1.51
   2 H+ + Octadecanoyl-ACP + 1-octadecanoyl-sn-glycerol 3-phosphate => ACP + 1,2-dioctadecanoyl-sn-glycerol 3-phosphate  (cytosol)
   Genes: AVI_RS01780 and AVI_RS15925

97. CDP-diacylglycerol synthetase (n-C18:0) (rxn08311_c0), EC 2.7.7.41
   CTP + 1,2-dioctadecanoyl-sn-glycerol 3-phosphate <=> PPi + H+ + CDP-1,2-dioctadecanoylglycerol  (cytosol)
   Genes: AVI_RS09905

98. Phosphatidylserine syntase (n-C18:0) (rxn09210_c0), EC 2.7.8.8
   L-Serine + CDP-1,2-dioctadecanoylglycerol => CMP + 2 H+ + phosphatidylserine dioctadecanoyl  (cytosol)
   Genes: AVI_RS05765

99. Phosphatidylserine decarboxylase (n-C18:0) (rxn09202_c0), EC 4.1.1.65
   2 H+ + phosphatidylserine dioctadecanoyl <=> CO2 + phosphatidylethanolamine dioctadecanoyl  (cytosol)
   Genes: AVI_RS05770

100. CDP-Diacylglycerol pyrophostatase (n-C18:0) (rxn08204_c0), EC 3.6.1.26
   H2O + CDP-1,2-dioctadecanoylglycerol => CMP + H+ + 1,2-dioctadecanoyl-sn-glycerol 3-phosphate  (cytosol)
   Genes: AVI_RS03365

101. diacylglycerol kinase (n-C18:0) (rxn08299_c0), EC 2.7.1.107
   ATP + 1,2-Diacyl-sn-glycerol dioctadecanoyl <=> ADP + 1,2-dioctadecanoyl-sn-glycerol 3-phosphate  (cytosol)
   Genes: AVI_RS07900

102. sn-Glycero-3-phosphocholine glycerophosphohydrolase (rxn00758_c0), EC 3.1.4.2, 3.1.4.46
   H2O + Glycerophosphocholine => H+ + Glycerol-3-phosphate + Choline  (cytosol)
   Genes: AVI_RS09945 and AVI_RS18465 and AVI_RS08505 and AVI_RS10600 and AVI_RS19965
   KEGG R01030

103. Lysophospholipase L2 (2-acylglycerophosphoglycerol, n-C14:1) (rxn08847_c0), EC 3.1.1.5
   H2O + 2-Acyl-sn-glycero-3-phosphoglycerol tetradec-7-enoyl => H+ + Glycerophosphoglycerol + tetradecenoate  (cytosol)
   Genes: AVI_RS11565 or AVI_RS14765

104. Lysophospholipase L2 (2-acylglycerophosphoethanolamine, n-C14:1) (rxn08840_c0), EC 3.1.1.5
   H2O + 2-Acyl-sn-glycero-3-phosphoethanolamine tetradec-7-enoyl => H+ + Glycerophosphoethanolamine + tetradecenoate  (cytosol)
   Genes: AVI_RS11565 or AVI_RS14765

105. Lysophospholipase L1 (2-acylglycerophosphoethanolamine, n-C18:0) (periplasm) (rxn08808_c0), EC 3.1.1.5
   H2O + H+ + L-2-Lysophosphatidylethanolamine => Glycerophosphoethanolamine + ocdca  (cytosol)
   Genes: AVI_RS11565 or AVI_RS14765

106. Lysophospholipase L2 (2-acylglycerophosphotidate, n-C14:1) (rxn08819_c0), EC 3.1.1.5
   H2O + 2-tetradec-7-enoyl-sn-glycerol 3-phosphate => 2 H+ + Glycerol-3-phosphate + tetradecenoate  (cytosol)
   Genes: AVI_RS11565 or AVI_RS14765

Genes: AVI_RS11565, AVI_RS14765, AVI_RS15925, AVI_RS01780, AVI_RS22905, AVI_RS22910, AVI_RS07900, AVI_RS09905, AVI_RS05765, AVI_RS09945, AVI_RS18465, AVI_RS08505, AVI_RS10600, AVI_RS19965, AVI_RS03365, AVI_RS05770, AVI_RS16375, AVI_RS06360, AVI_RS06880, AVI_RS06100, AVI_RS00445